One subsystem of AGORA2 Clostridium perfringens F262, a genome-scale metabolic model of Clostridium perfringens F262, version 2.01: 5 reactions and 6 genes.

- Dimethylallyl diphosphate + Isopentenyl diphosphate -> Geranyl diphosphate + Diphosphate in the cytosol. Dimethylallyltranstransferase (EC 2.5.1.1), encoded by unknown genes and HA1_RS10515 and unknown gene.
- Geranyl diphosphate + Isopentenyl diphosphate -> Farnesyl diphosphate + Diphosphate in the cytosol. Geranyltranstransferase (EC 2.5.1.10), encoded by unknown genes and HA1_RS10515) or HA1_RS10515.
- Farnesyl diphosphate + Isopentenyl diphosphate -> 2-trans,6-trans,10-trans-geranylgeranyl diphosphate(3-) + Diphosphate in the cytosol. Farnesyltranstransferase (EC 2.5.1.29), encoded by HA1_RS12550 or HA1_RS11935.
- Farnesyl diphosphate + Isopentenyl diphosphate -> Diphosphate + trans,trans,cis-Geranylgeranyl diphosphate in the cytosol. Farnesyltranstransferase (Trans, Trans, Cis-Geranylgeranyl Diphosphate-Generating) (EC 2.5.1.-), encoded by HA1_RS09905 or HA1_RS09215.
- proton + Nicotinamide adenine dinucleotide - reduced + O2 + squalene -> (S)-2,3-epoxysqualene + Water + Nicotinamide adenine dinucleotide in the cytosol. Squalene epoxidase (nad[c]), encoded by WP_003452125.1.

Genes: HA1_RS10515, HA1_RS12550, HA1_RS11935, HA1_RS09905, HA1_RS09215, WP_003452125.1

Subsystem: Cholesterol metabolism